ModelinRefCondition_peptido_syn (SystemsBioinformatics/cbmpy): Arginine and proline metabolism
Organism: an organism or community that the file does not name
34 reactions.
The model file names no subsystems; reactions are grouped by the subsystem or pathway that their identifiers have in BiGG, VMH, KEGG or MetaCyc, so a group may be only a fragment of its pathway.

- 2 H+ + NADPH + L-1-Pyrroline-3-hydroxy-5-carboxylate <=> NADP+ + trans-4-Hydroxy-L-proline in the cytosol. L-hydroxyproline reductase (NADP) (EC 1.5.1.12, 1.5.1.2), no gene assigned.
- 2 H+ + NADH + L-1-Pyrroline-3-hydroxy-5-carboxylate <=> NAD+ + trans-4-Hydroxy-L-proline in the cytosol. L-hydroxyproline reductase (NAD) (EC 1.5.1.12, 1.5.1.2), no gene assigned.
- O2 + L-Proline + 2-Oxoglutarate <=> Succinate + CO2 + trans-4-Hydroxy-L-proline in the cytosol. L-Proline,2-oxoglutarate:oxygen oxidoreductase (4-hydroxylating) (ER) (EC 1.14.11, 1.14.11.2), no gene assigned.
- ATP + CO2 + Ammonium => ADP + 2 H+ + Carbamoyl phosphate in the cytosol. Carbamate kinase, no gene assigned.
- Carbamoyl phosphate + Ornithine <=> H+ + Phosphate + L-Citrulline in the cytosol. ornithine carbamoyltransferase (EC 2.1.3.3), no gene assigned.
- ATP + L-Aspartate + L-Citrulline => H+ + Diphosphate + AMP + N(omega)-(L-Arginino)succinate in the cytosol. argininosuccinate synthase (EC 6.3.4.5), no gene assigned.
- N(omega)-(L-Arginino)succinate <=> Fumarate + L-Arginine in the cytosol. argininosuccinate lyase (EC 4.3.2.1), no gene assigned.
- H+ + L-Arginine => CO2 + Agmatine in the cytosol. arginine decarboxylase (EC 4.1.1.19), no gene assigned.
- H2O + Agmatine => Putrescine + Urea in the cytosol. agmatinase (EC 3.5.3.11), no gene assigned.
- Putrescine + S-Adenosylmethioninamine => H+ + 5-Methylthioadenosine + Spermidine in the cytosol. spermidine synthase (EC 2.5.1.16), no gene assigned.
- Phosphate + 5-Methylthioadenosine => Adenine + 5-Methylthio-5-deoxy-D-ribose 1-phosphate in the cytosol. 5'-methylthioadenosine phosphorylase (EC 2.4.2.28), no gene assigned.
- 5-Methylthio-5-deoxy-D-ribose 1-phosphate => 5-Methylthio-5-deoxy-D-ribulose 1-phosphate in the cytosol. 5-methylthioribose-1-phosphate isomerase (EC 5.3.1.23), no gene assigned.
- H2O + 4-Guanidinobutanamide => Ammonium + 4-Guanidinobutanoate in the cytosol. amidase (EC 3.5.1.4), no gene assigned.
- 4-Guanidinobutanal + NAD+ + H2O <=> 4-Guanidinobutanoate + NADH + H+ in the cytosol. 4 Guanidinobutanoate (EC 1.2.1.54), no gene assigned.
- 4-Guanidinobutanoate + H2O => 4-Aminobutanoate + Urea in the cytosol. 4-Guanidinobutanoate amidinohydrolase (EC 3.5.3.7), no gene assigned.
- 4-Aminobutanoate + 2-Oxoglutarate => L-Glutamate + Succinic semialdehyde in the cytosol. 4-aminobutyrate transaminase (EC 2.6.1.19), no gene assigned.
- Acetyl-CoA + L-Glutamate => H+ + N-Acetyl-L-glutamate + CoA in the cytosol. N-acetylglutamate synthase (EC 2.3.1.1), no gene assigned.
- ATP + N-Acetyl-L-glutamate => ADP + N-Acetyl-L-glutamyl 5-phosphate in the cytosol. acetylglutamate kinase (EC 2.7.2.8), no gene assigned.
- NADP+ + Phosphate + N-Acetyl-L-glutamate 5-semialdehyde <=> H+ + NADPH + N-Acetyl-L-glutamyl 5-phosphate in the cytosol. N-acetyl-g-glutamyl-phosphate reductase (EC 1.2.1.38), no gene assigned.
- N2-Acetyl-L-ornithine + 2-Oxoglutarate <=> L-Glutamate + N-Acetyl-L-glutamate 5-semialdehyde in the cytosol. acetylornithine transaminase (EC 2.6.1.11), no gene assigned.
- ATP + L-Glutamate => ADP + L-Glutamate 5-phosphate in the cytosol. glutamate 5-kinase (EC 2.7.2.11), no gene assigned.
- H+ + NADPH + L-Glutamate 5-phosphate => NADP+ + Phosphate + L-Glutamate 5-semialdehyde in the cytosol. glutamate-5-semialdehyde dehydrogenase (EC 1.2.1.41), no gene assigned.
- L-Glutamate 5-semialdehyde => H+ + H2O + 1-Pyrroline-5-carboxylate in the cytosol. L-glutamate 5-semialdehyde dehydratase (spontaneous), no gene assigned.
- 2 H+ + NADPH + 1-Pyrroline-5-carboxylate => NADP+ + L-Proline in the cytosol. pyrroline-5-carboxylate reductase(nadph) (EC 1.5.1.2), no gene assigned.
- FAD [cytosol] + L-Proline [cytosol] => H+ [cytosol] + FADH2 [extracellular space] + 1-Pyrroline-5-carboxylate [cytosol]. Proline dehydrogenase (EC 1.5.-.-, 1.5.99.8), no gene assigned.
- NAD+ + 2 H2O + 1-Pyrroline-5-carboxylate => H+ + NADH + L-Glutamate in the cytosol. 1-pyrroline-5-carboxylate dehydrogenase (EC 1.2.1.88, 1.5.1.12), no gene assigned.
- 2 H+ + NADH + 1-Pyrroline-5-carboxylate => NAD+ + L-Proline in the cytosol. pyrroline-5-carboxylate reductase(nadh) (EC 1.5.1.2, 1.5.99.8), no gene assigned.
- NAD+ + H2O + N4-Acetylaminobutanal => 2 H+ + NADH + 4-Acetamidobutanoate in the cytosol. N4-Acetylaminobutanal_NAD+ oxidoreductase (EC 1.2.1.3), no gene assigned.
- 2-Oxoglutarate + Ornithine => L-Glutamate + L-Glutamate 5-semialdehyde in the cytosol. ornithine transaminase (EC 2.6.1.13), no gene assigned.
- NAD+ + H2O + 4-Aminobutanal => 2 H+ + NADH + 4-Aminobutanoate in the cytosol. Aminobutyraldehyde dehydrogenase (EC 1.2.1.-, 1.2.1.19, 1.2.1.3), no gene assigned.
- H+ + S-Adenosyl-L-methionine => CO2 + S-Adenosylmethioninamine in the cytosol. adenosylmethionine decarboxylase (EC 4.1.1.50), no gene assigned.
- 2 ATP + H2O + Bicarbonate + L-Glutamine => 2 ADP + 2 H+ + Phosphate + L-Glutamate + Carbamoyl phosphate in the cytosol. carbamoyl-phosphate synthase (glutamine-hydrolysing) (EC 6.3.5.5), no gene assigned.
- NAD+ + 2 H2O + L-1-Pyrroline-3-hydroxy-5-carboxylate => H+ + NADH + L-erythro-4-Hydroxyglutamate in the cytosol. L-1-pyrroline-3-hydroxy-5-carboxylate dehydrogenase (EC 1.2.1.88, 1.5.1, 1.5.1.12), no gene assigned.
- 2-Oxoglutarate + L-erythro-4-Hydroxyglutamate => L-Glutamate + 4-Hydroxy-2-oxoglutarate in the cytosol. L-erythro-4-Hydroxyglutamate_2-oxoglutarate aminotransferase (EC 2.6.1.23), no gene assigned.